1018 (emmaatlls/git_repository_emma): Glycine, serine and threonine metabolism
Organism: an organism or community that the file does not name
7 reactions and 9 genes.
The model file names no subsystems; reactions are grouped by the subsystem or pathway that their identifiers have in BiGG, VMH, KEGG or MetaCyc, so a group may be only a fragment of its pathway.

reaction | equation | compartment | EC | gene rule | PMID
BEF | Betaine aldehyde + FAD + H2O => FADH2 + Glycine betaine + H+ | cytosol | - | ALHEKM_02299 | -
Betaine-aldehyde dehydrogenase | Betaine aldehyde + H2O + NAD+ => Glycine betaine + 2 H+ + NADH | cytosol | 1.2.1.8 | ALHEKM_00187 or ALHEKM_01775 or ALHEKM_03824 | -
L-cysteine | Hydrogen sulfide + L-Serine <=> L-Cysteine + H2O | cytosol | 4.2.1.22, 4.4.1.1 | ALHEKM_04866 | -
Glycine-cleavage complex | Glycine + H+ + Lipoylprotein S2X => S Aminomethyldihydrolipoylprotein CH6NS2X + CO2 | cytosol | 1.4.4.2 | ALHEKM_00513 | -
2-Oxobutanoate dehydrogenase, cytosolic | 2-Oxobutanoate + CoA + NAD+ => CO2 + NADH + Propanoyl-CoA | cytosol | - | ALHEKM_03632 | -
Serine racemase | L-Serine <=> D-Serine | cytosol | 5.1.1.10, 5.1.1.18 | ALHEKM_04197 | -
L-serine ammonia-lyase | L-Serine => H+ + Ammonia + Pyruvate | cytosol | 4.3.1.15, 4.3.1.17, 4.3.1.19 | ALHEKM_05240 | -